One subsystem of Path2Models BMID000000142425, a genome-scale metabolic model of Calothrix sp. PCC 6303: 1 reaction and 1 gene.
The model assigns no subsystems; reactions are grouped by the KEGG pathway of their KEGG reaction, so a group may be only a fragment of its pathway. Arrows are two-way because the pipeline did not curate directions.

reaction | equation | compartment | EC | gene rule | PMID
Palmitoyl-CoA hydrolase | H2O + palmitoyl-CoA <-> H(+) + palmitate + CoA | intracellular | 3.1.2.2, 3.1.2.22 | Cal6303_4625 | -

Subsystem: Fatty acid elongation